Mada85 (Talon-Jost/SynCom): (-)-dehydrodiconiferyl alcohol degradation
Organism: an organism or community that the file does not name
5 reactions and 12 genes.

- H2O + NAD + Benzaldehyde <-> 2 H+ + NADH + Benzoate in the cytosol. Benzaldehyde:NAD+ oxidoreductase (EC 1.2.1.29), encoded by gnl_DSMZ_unitig_0_quiver_consensus_1029145_1030572 or gnl_DSMZ_unitig_0_quiver_consensus_1041506_1042924 or gnl_DSMZ_unitig_0_quiver_consensus_1611197_1609722 or gnl_DSMZ_unitig_0_quiver_consensus_2522823_2521333 or gnl_DSMZ_unitig_0_quiver_consensus_2972428_2973930 or gnl_DSMZ_unitig_0_quiver_consensus_3159363_3157924.
- H2O + NAD + Gentisate aldehyde <-> 2 H+ + NADH + Gentisate in the cytosol. Gentisate aldehyde:NAD+ oxidoreductase (EC 1.2.1.29), encoded by gnl_DSMZ_unitig_0_quiver_consensus_1029145_1030572 or gnl_DSMZ_unitig_0_quiver_consensus_1041515_1042930 or gnl_DSMZ_unitig_0_quiver_consensus_1611197_1609722 or gnl_DSMZ_unitig_0_quiver_consensus_2522823_2521333 or gnl_DSMZ_unitig_0_quiver_consensus_2972428_2973930 or gnl_DSMZ_unitig_0_quiver_consensus_3159363_3157924.
- H2O + NAD + 4-Hydroxyphenylacetaldehyde <-> 2 H+ + NADH + 4-Hydroxyphenylacetate in the cytosol. 4-Hydroxyphenylacetaldehyde:NAD+ oxidoreductase (EC 1.2.1.29), encoded by gnl_DSMZ_unitig_0_quiver_consensus_1029175_1030575 or gnl_DSMZ_unitig_0_quiver_consensus_1041464_1042942 or gnl_DSMZ_unitig_0_quiver_consensus_1611197_1609722 or gnl_DSMZ_unitig_0_quiver_consensus_2522847_2521372 or gnl_DSMZ_unitig_0_quiver_consensus_2972428_2973930 or gnl_DSMZ_unitig_0_quiver_consensus_3159396_3157924.
- H2O + NAD + Protocatechuatealdehyde <-> 2 H+ + NADH + Homoprotocatechuate in the cytosol. 3,4-Dihydroxyphenylacetaldehyde:NAD+ oxidoreductase (EC 1.2.1.29), encoded by gnl_DSMZ_unitig_0_quiver_consensus_1029169_1030602 or gnl_DSMZ_unitig_0_quiver_consensus_1041506_1042924 or gnl_DSMZ_unitig_0_quiver_consensus_1611197_1609722 or gnl_DSMZ_unitig_0_quiver_consensus_2522847_2521372 or gnl_DSMZ_unitig_0_quiver_consensus_2972428_2973930 or gnl_DSMZ_unitig_0_quiver_consensus_3159363_3157924.
- H2O + NAD + Cuminaldehyde <-> 2 H+ + NADH + p-Cumate in the cytosol. p-cumic aldehyde:NAD+ oxidoreductase (EC 1.2.1.29), encoded by gnl_DSMZ_unitig_0_quiver_consensus_1029145_1030572 or gnl_DSMZ_unitig_0_quiver_consensus_1041515_1042930 or gnl_DSMZ_unitig_0_quiver_consensus_1611197_1609722 or gnl_DSMZ_unitig_0_quiver_consensus_2522823_2521333 or gnl_DSMZ_unitig_0_quiver_consensus_2972428_2973930 or gnl_DSMZ_unitig_0_quiver_consensus_3159363_3157924.